Tyrosine metabolism in Acinetobacter junii 65
Subsystem of EMBL GEMs Acinetobacter junii 65, a genome-scale metabolic model of Acinetobacter junii 65. It holds 6 reactions and 4 genes.
The model file names no subsystems; reactions are grouped by the subsystem or pathway that their identifiers have in BiGG, VMH, KEGG or MetaCyc, so a group may be only a fragment of its pathway.

1. 4 Hydroxyphenylpyruvateoxygen oxidoreductase (34HPPOR), EC 1.13.11.27
   3-(4-Hydroxyphenyl)pyruvate + O2 => CO2 + Homogentisate  (cytosol)
   Genes: hppD

2. Homogentisateoxygen 1 2 oxidoreductase  decyclizing (HGNTOR), EC 1.13.11.5
   O2 + Homogentisate => H+ + 4 Maleylacetoacetate  (cytosol)

3. Maleylacetoacetate isomerase (MACACI), EC 5.2.1.2
   4 Maleylacetoacetate => 4 Fumarylacetoacetate  (cytosol)
   Genes: WP_004954637.1

4. Fumarylacetoacetase (FUMAC), EC 3.7.1.2
   H2O + 4 Fumarylacetoacetate => Acetoacetate + Fumarate + H+  (cytosol)
   Genes: WP_039047934.1

5. 2-hydroxyhepta-2,4-diene-1,7-dioate isomerase (HHDDI)
   2-Hydroxyhepta-2-4-dienedioate <=> 2-Oxohept-3-ene-1,7-dioate  (cytosol)
   Genes: WP_042893206.1

6. 2-oxo-hept-3-ene-1,7-dioate hydratase (OHEDH), EC 4.2.1.-
   H2O + 2-Oxohept-3-ene-1,7-dioate => 2,4-Dihydroxyhept-2-enedioate  (cytosol)

Genes: hppD, WP_039047934.1, WP_042893206.1, WP_004954637.1